Polyprenyl Metabolism in an organism or community that the file does not name
Subsystem of SRR9275277.asm1 (Gibbons-Lab/2021_microbiome_course_data), a genome-scale metabolic model of an organism or community that the file does not name. It holds 8 reactions and 4 genes.
The model file names no subsystems; reactions are grouped by the subsystem or pathway that their identifiers have in BiGG, VMH, KEGG or MetaCyc, so a group may be only a fragment of its pathway.

1. HMEDS
   2-C-methyl-D-erythritol 2,4-cyclodiphosphate + 2 Reduced ferredoxin => 2 Oxidized ferredoxin + H2O + Hmbpp c  (cytosol)
   Genes: k141_29_4

2. HMEDR
   2 H+ + Hmbpp c + NADH => H2O + Isopentenyl diphosphate + NAD+  (cytosol)
   Genes: k141_10_47

3. DCPDPS
   Farnesyl diphosphate + 7 Isopentenyl diphosphate => (E,E,E,E,E,E,E,Z,Z) Decaprenyl diphosphate + 7 Diphosphate  (cytosol)

4. UDPDPS2
   (E,E,E,E,E,E,E,Z,Z) Decaprenyl diphosphate + Isopentenyl diphosphate + H+ => Diphosphate + Undecaprenyl diphosphate  (cytosol)
   Genes: k141_52_66

5. Decaprenyl synthase (DPPS), EC 2.5.1.91
   Farnesyl diphosphate + 7 Isopentenyl diphosphate => All trans Decaprenyl diphosphate + 7 Diphosphate  (cytosol)
   Genes: k141_52_66 or k141_69_228

6. Undecaprenyl-diphosphate synthase (UDPDPS)
   All trans Decaprenyl diphosphate + Isopentenyl diphosphate + H+ => Diphosphate + Undecaprenyl diphosphate  (cytosol)
   Genes: k141_52_66

7. IPDPUDCT
   Geranylgeranyl diphosphate + 7 Isopentenyl diphosphate + H+ => 7 Diphosphate + Undecaprenyl diphosphate  (cytosol)
   Genes: k141_52_66

8. 2C-methyl-D-erythritol 2,4 cyclodiphosphate dehydratase (MECDPDH)
   2-C-methyl-D-erythritol 2,4-cyclodiphosphate + H+ => 1-hydroxy-2-methyl-2-(E)-butenyl 4-diphosphate + H2O  (cytosol)
   Genes: k141_29_4